Nucleotide metabolism - Brevundimonas albigilva
KEGG pathway balb01232
Organism: Brevundimonas albigilva (Prokaryotes > Bacteria > Alphaproteobacteria > Brevundimonas)
Genes are placed on KEGG's reference pathway by orthology. The organism may not use every step.
Class: Pathway map

## Deoxyribonucleotide biosynthesis, ADP/GDP/CDP/UDP => dATP/dGTP/dCTP/dUTP (module M00053, complete in this genome)
1. ADP => dADP. dADP + Thioredoxin disulfide + H2O <=> Thioredoxin + ADP (R02017, EC 1.17.4.1). Catalysed by ribonucleoside-diphosphate reductase alpha chain: M8231_06055, M8231_14035; ribonucleoside-diphosphate reductase beta chain: M8231_00310.
2. dADP <=> dATP. ATP + dADP <=> ADP + dATP (R01137, EC 2.7.4.6). Catalysed by nucleoside-diphosphate kinase: ndk (M8231_05985).
3. New starting compound: GDP => dGDP. dGDP + Thioredoxin disulfide + H2O <=> GDP + Thioredoxin (R02019, EC 1.17.4.1). Catalysed by ribonucleoside-diphosphate reductase alpha chain: M8231_06055, M8231_14035; ribonucleoside-diphosphate reductase beta chain: M8231_00310.
4. dGDP <=> dGTP. ATP + dGDP <=> ADP + dGTP (R01857, EC 2.7.4.6). Catalysed by nucleoside-diphosphate kinase: ndk.
5. New starting compound: CDP => dCDP. dCDP + Thioredoxin disulfide + H2O <=> Thioredoxin + CDP (R02024, EC 1.17.4.1). Catalysed by ribonucleoside-diphosphate reductase alpha chain: M8231_06055, M8231_14035; ribonucleoside-diphosphate reductase beta chain: M8231_00310.
6. dCDP <=> dCTP. ATP + dCDP <=> ADP + dCTP (R02326, EC 2.7.4.6). Catalysed by nucleoside-diphosphate kinase: ndk.
7. New starting compound: UDP <=> dUDP. dUDP + Thioredoxin disulfide + H2O <=> Thioredoxin + UDP (R02018, EC 1.17.4.1). Catalysed by ribonucleoside-diphosphate reductase alpha chain: M8231_06055, M8231_14035; ribonucleoside-diphosphate reductase beta chain: M8231_00310.
8. dUDP <=> dUTP. ATP + dUDP <=> ADP + dUTP (R02331, EC 2.7.4.6). Catalysed by nucleoside-diphosphate kinase: ndk.

## Pyrimidine deoxyribonucleotide biosynthesis, UDP => dTTP (module M00938, complete in this genome)
1. UDP <=> dUDP. Reaction R02018 (M8231_06055, M8231_14035, M8231_00310), as in step 7 of module M00053.
2. dUDP <=> dUTP. Reaction R02331 (ndk), as in step 8 of module M00053.
3. dUTP => dUMP. dUTP + H2O <=> dUMP + Diphosphate (R02100, EC 3.6.1.23). Catalysed by dUTP diphosphatase: dut (M8231_13875).
4. dUMP => dTMP. dUMP + 5,10-Methylenetetrahydrofolate <=> Dihydrofolate + dTMP (R02101, EC 2.1.1.45). Catalysed by thymidylate synthase: M8231_06685.
5. dTMP => dTDP. ATP + dTMP <=> ADP + dTDP (R02094, EC 2.7.4.9). Catalysed by dTMP kinase: tmk (M8231_08855).
6. dTDP <=> dTTP. ATP + dTDP <=> ADP + dTTP (R02093, EC 2.7.4.6). Catalysed by nucleoside-diphosphate kinase: ndk.

## Guanine ribonucleotide biosynthesis, IMP => GDP,GTP (module M00050, complete in this genome)
1. IMP => Xanthosine 5'-phosphate. IMP + NAD+ + H2O <=> Xanthosine 5'-phosphate + NADH + H+ (R01130, EC 1.1.1.205). Catalysed by IMP dehydrogenase: guaB (M8231_03865).
2. Xanthosine 5'-phosphate => GMP. ATP + Xanthosine 5'-phosphate + Ammonia <=> AMP + Diphosphate + GMP (R01230, EC 6.3.5.2). Catalysed by GMP synthase (glutamine-hydrolysing): guaA (M8231_03885). Alternatively: ATP + Xanthosine 5'-phosphate + L-Glutamine + H2O <=> AMP + Diphosphate + GMP + L-Glutamate (R01231, EC 6.3.5.2). Catalysed by GMP synthase (glutamine-hydrolysing): guaA.
3. GMP <=> GDP. ATP + GMP <=> ADP + GDP (R00332, EC 2.7.4.8). Catalysed by guanylate kinase: gmk (M8231_11155).
4. GDP <=> GTP. ATP + GDP <=> ADP + GTP (R00330, EC 2.7.4.6). Catalysed by nucleoside-diphosphate kinase: ndk.

## Pyrimidine ribonucleotide biosynthesis, UMP => UDP/UTP,CDP/CTP (module M00052, complete in this genome)
1. UMP <=> UDP. ATP + UMP <=> ADP + UDP (R00158, EC 2.7.4.22). Catalysed by uridylate kinase: pyrH (M8231_06970).
2. UDP <=> UTP. ATP + UDP <=> ADP + UTP (R00156, EC 2.7.4.6). Catalysed by nucleoside-diphosphate kinase: ndk.
3. UTP => CTP. ATP + UTP + Ammonia <=> ADP + Orthophosphate + CTP (R00571, EC 6.3.4.2). Catalysed by CTP synthase: M8231_07100. Alternatively: ATP + UTP + L-Glutamine + H2O <=> ADP + Orthophosphate + CTP + L-Glutamate (R00573, EC 6.3.4.2). Catalysed by CTP synthase: M8231_07100.
4. CTP <=> CDP. ATP + CDP <=> ADP + CTP (R00570, EC 2.7.4.6). Catalysed by nucleoside-diphosphate kinase: ndk.

## Adenine ribonucleotide degradation, AMP => Urate (module M00958, complete in this genome)
1. AMP => IMP. Reaction R00181. No gene is listed for this step.
2. IMP => Inosine. IMP + H2O <=> Inosine + Orthophosphate (R01126, EC 3.1.3.5). Catalysed by 5'/3'-nucleotidase: surE (M8231_06475).
3. From the substrate of step 1: AMP => Adenosine. AMP + H2O <=> Adenosine + Orthophosphate (R00183, EC 3.1.3.5). Catalysed by 5'/3'-nucleotidase: surE.
4. Adenosine => Inosine. Adenosine + H2O <=> Inosine + Ammonia (R01560, EC 3.5.4.4). Catalysed by purine-nucleoside/S-methyl-5'-thioadenosine phosphorylase / adenosine deaminase: pgeF (M8231_11210).
5. Inosine <=> Hypoxanthine. Inosine + Orthophosphate <=> Hypoxanthine + alpha-D-Ribose 1-phosphate (R01863, EC 2.4.2.1). Catalysed by purine-nucleoside/S-methyl-5'-thioadenosine phosphorylase / adenosine deaminase: pgeF.
6. Hypoxanthine => Xanthine. Hypoxanthine + NAD+ + H2O <=> Xanthine + NADH + H+ (R01768, EC 1.17.1.4). Catalysed by xanthine dehydrogenase YagR molybdenum-binding subunit: M8231_08595, M8231_08700; xanthine dehydrogenase YagS FAD-binding subunit: M8231_08600, M8231_08695; xanthine dehydrogenase YagT iron-sulfur-binding subunit: paoA (M8231_08605), M8231_08690.
7. Xanthine => Urate. Xanthine + NAD+ + H2O <=> Urate + NADH + H+ (R02103, EC 1.17.1.4). Catalysed by xanthine dehydrogenase YagR molybdenum-binding subunit: M8231_08595, M8231_08700; xanthine dehydrogenase YagS FAD-binding subunit: M8231_08600, M8231_08695; xanthine dehydrogenase YagT iron-sulfur-binding subunit: paoA, M8231_08690.

## Adenine ribonucleotide biosynthesis, IMP => ADP,ATP (module M00049, complete in this genome)
1. IMP => N6-(1,2-Dicarboxyethyl)-AMP. GTP + IMP + L-Aspartate <=> GDP + Orthophosphate + N6-(1,2-Dicarboxyethyl)-AMP (R01135, EC 6.3.4.4). Catalysed by adenylosuccinate synthase: M8231_02250.
2. N6-(1,2-Dicarboxyethyl)-AMP => AMP. N6-(1,2-Dicarboxyethyl)-AMP <=> Fumarate + AMP (R01083, EC 4.3.2.2). Catalysed by adenylosuccinate lyase: purB (M8231_12175).
3. AMP <=> ADP. ATP + AMP <=> 2 ADP (R00127, EC 2.7.4.3). Catalysed by adenylate kinase: M8231_08070.
4. ADP <=> ATP. ATP + NDP <=> ADP + Nucleoside triphosphate (R00331, EC 2.7.4.6). Catalysed by nucleoside-diphosphate kinase: ndk.

## Guanine ribonucleotide degradation, GMP => Urate (module M00959, partly present)
1. GMP => Guanosine. GMP + H2O <=> Guanosine + Orthophosphate (R01227, EC 3.1.3.5). Catalysed by 5'/3'-nucleotidase: surE.
2. Guanosine <=> Guanine. Guanosine + Orthophosphate <=> Guanine + alpha-D-Ribose 1-phosphate (R02147, EC 2.4.2.1). Catalysed by purine-nucleoside/S-methyl-5'-thioadenosine phosphorylase / adenosine deaminase: pgeF.
3. Guanine => Xanthine. Reaction R01676. No gene is listed for this step.
4. Xanthine => Urate. Reaction R02103 (M8231_08595, M8231_08700, M8231_08600, M8231_08695, paoA, M8231_08690), as in step 7 of module M00958.

## Further reactions
* AMP => Adenine. AMP + H2O <=> Adenine + D-Ribose 5-phosphate (R00182, EC 3.2.2.4). Catalysed by AMP nucleosidase: M8231_15740.
* Adenine => Hypoxanthine. Adenine + H2O <=> Hypoxanthine + Ammonia (R01244, EC 3.5.4.2). Catalysed by adenine deaminase: M8231_09975.
* Hypoxanthine => IMP. IMP + Diphosphate <=> Hypoxanthine + 5-Phospho-alpha-D-ribose 1-diphosphate (R01132, EC 2.4.2.8). Catalysed by hypoxanthine phosphoribosyltransferase: M8231_12785.
* dGTP => Deoxyguanosine. dGTP + H2O <=> Deoxyguanosine + Triphosphate (R01856, EC 3.1.5.1). Catalysed by dGTPase: M8231_10085.
* dGMP => Deoxyguanosine. dGMP + H2O <=> Deoxyguanosine + Orthophosphate (R01968, EC 3.1.3.5, 3.1.3.89). Catalysed by 5'/3'-nucleotidase: surE; 5'-nucleotidase: M8231_05225.
* Guanine => GMP. GMP + Diphosphate <=> Guanine + 5-Phospho-alpha-D-ribose 1-diphosphate (R01229, EC 2.4.2.8). Catalysed by hypoxanthine phosphoribosyltransferase: M8231_12785.
* dGMP <=> dGDP. ATP + dGMP <=> ADP + dGDP (R02090, EC 2.7.4.8). Catalysed by guanylate kinase: gmk.
* UMP => Uridine. UMP + H2O <=> Uridine + Orthophosphate (R00963, EC 3.1.3.5). Catalysed by 5'/3'-nucleotidase: surE.
* Uridine => UMP. ATP + Uridine <=> ADP + UMP (R00964, EC 2.7.1.48). Catalysed by uridine kinase: udk (M8231_05575).
* Uridine => UMP. GTP + Uridine <=> GDP + UMP (R00968, EC 2.7.1.48). Catalysed by uridine kinase: udk.
* CMP => Cytidine. CMP + H2O <=> Cytidine + Orthophosphate (R00511, EC 3.1.3.5). Catalysed by 5'/3'-nucleotidase: surE.
* Cytidine => CMP. ATP + Cytidine <=> ADP + CMP (R00513, EC 2.7.1.48). Catalysed by uridine kinase: udk.
* CMP <=> CDP. ATP + CMP <=> ADP + CDP (R00512, EC 2.7.4.25). Catalysed by CMP/dCMP kinase: cmk (M8231_04960).
* Cytidine => CMP. GTP + Cytidine <=> GDP + CMP (R00517, EC 2.7.1.48). Catalysed by uridine kinase: udk.
* dUMP => dUDP. ATP + dUMP <=> ADP + dUDP (R02098, EC 2.7.4.9). Catalysed by dTMP kinase: tmk.
* dUMP => Deoxyuridine. dUMP + H2O <=> Deoxyuridine + Orthophosphate (R02102, EC 3.1.3.5, 3.1.3.89). Catalysed by 5'/3'-nucleotidase: surE; 5'-nucleotidase: M8231_05225.
* dCMP => Deoxycytidine. dCMP + H2O <=> Deoxycytidine + Orthophosphate (R01664, EC 3.1.3.5, 3.1.3.89). Catalysed by 5'/3'-nucleotidase: surE; 5'-nucleotidase: M8231_05225.
* dCMP <=> dCDP. ATP + dCMP <=> ADP + dCDP (R01665, EC 2.7.4.25). Catalysed by CMP/dCMP kinase: cmk.
* dCTP => dUTP. dCTP + H2O <=> dUTP + Ammonia (R02325, EC 3.5.4.13). Catalysed by dCTP deaminase: M8231_13215.
* dTMP => Thymidine. dTMP + H2O <=> Thymidine + Orthophosphate (R01569, EC 3.1.3.5, 3.1.3.89). Catalysed by 5'/3'-nucleotidase: surE; 5'-nucleotidase: M8231_05225.
* dTTP => dTMP. dTTP + H2O <=> dTMP + Diphosphate (R11323, EC 3.6.1.9, 3.6.1.-). Catalysed by nucleoside triphosphate diphosphatase: mazG (M8231_07855); nucleoside triphosphate pyrophosphatase: M8231_05345, M8231_15050.
* Adenosine <=> Adenine. Adenosine + Orthophosphate <=> Adenine + alpha-D-Ribose 1-phosphate (R01561, EC 2.4.2.1). Catalysed by purine-nucleoside/S-methyl-5'-thioadenosine phosphorylase / adenosine deaminase: pgeF.
* Xanthine => Xanthosine 5'-phosphate. Xanthosine 5'-phosphate + Diphosphate <=> Xanthine + 5-Phospho-alpha-D-ribose 1-diphosphate (R02142, EC 2.4.2.8). Catalysed by hypoxanthine phosphoribosyltransferase: M8231_12785.
* Xanthosine 5'-phosphate => Xanthosine. Xanthosine 5'-phosphate + H2O <=> Xanthosine + Orthophosphate (R02719, EC 3.1.3.5). Catalysed by 5'/3'-nucleotidase: surE.
* ATP => AMP. ATP + H2O <=> AMP + Diphosphate (R00087, EC 3.6.1.9). Catalysed by nucleoside triphosphate diphosphatase: mazG.
* GTP => GMP. GTP + H2O <=> GMP + Diphosphate (R00426, EC 3.6.1.9). Catalysed by nucleoside triphosphate diphosphatase: mazG.
* UTP => UMP. UTP + H2O <=> UMP + Diphosphate (R00662, EC 3.6.1.9, 3.6.1.-). Catalysed by nucleoside triphosphate diphosphatase: mazG; nucleoside triphosphate pyrophosphatase: M8231_05345, M8231_15050.
* CTP => CMP. CTP + H2O <=> CMP + Diphosphate (R00515, EC 3.6.1.9, 3.6.1.-). Catalysed by nucleoside triphosphate diphosphatase: mazG; nucleoside triphosphate pyrophosphatase: M8231_05345, M8231_15050.
* XTP => Xanthosine 5'-phosphate. XTP + H2O <=> Xanthosine 5'-phosphate + Diphosphate (R02720, EC 3.6.1.66). Catalysed by XTP/dITP diphosphohydrolase: M8231_15625.
* dIDP <=> dITP. ATP + dIDP <=> ADP + dITP (R03530, EC 2.7.4.6). Catalysed by nucleoside-diphosphate kinase: ndk.
* dITP => 2'-Deoxyinosine 5'-phosphate. dITP + H2O <=> 2'-Deoxyinosine 5'-phosphate + Diphosphate (R03531, EC 3.6.1.66). Catalysed by XTP/dITP diphosphohydrolase: M8231_15625.
* 2'-Deoxyinosine 5'-phosphate => Deoxyinosine. 2'-Deoxyinosine 5'-phosphate + H2O <=> Deoxyinosine + Orthophosphate (R12958, EC 3.1.3.5, 3.1.3.89). Catalysed by 5'/3'-nucleotidase: surE; 5'-nucleotidase: M8231_05225.
* IDP <=> ITP. ATP + IDP <=> ADP + ITP (R00722, EC 2.7.4.6). Catalysed by nucleoside-diphosphate kinase: ndk.
* dAMP <=> dADP. ATP + dAMP <=> ADP + dADP (R01547, EC 2.7.4.3). Catalysed by adenylate kinase: M8231_08070.
* dAMP => Deoxyadenosine. dAMP + H2O <=> Deoxyadenosine + Orthophosphate (R02088, EC 3.1.3.5, 3.1.3.89). Catalysed by 5'/3'-nucleotidase: surE; 5'-nucleotidase: M8231_05225.

## Modules complete in this genome
* Adenine ribonucleotide biosynthesis, IMP => ADP,ATP (M00049)
* Guanine ribonucleotide biosynthesis, IMP => GDP,GTP (M00050)
* Pyrimidine ribonucleotide biosynthesis, UMP => UDP/UTP,CDP/CTP (M00052)
* Deoxyribonucleotide biosynthesis, ADP/GDP/CDP/UDP => dATP/dGTP/dCTP/dUTP (M00053)
* Pyrimidine deoxyribonucleotide biosynthesis, UDP => dTTP (M00938)
* Adenine ribonucleotide degradation, AMP => Urate (M00958)
